Fatty Acid Elongation (Saturated) (SMP0394037)

Organism: Escherichia coli IAI1
Category: Metabolite Pathway / Metabolic

Description:
The fatty acid elongation pathway shows an elongation cycle of an acyl-ACP chain by adding two carbons. Acetoacetyl-acp is produced from interaction of 3-oxoacyl-acp synthase 3 with malonyl-acp and Acetyl-CoA, and then Acetoacetyl-acp produce a 3-oxoacyl acp spontaneously. 3-oxoacyl acp will undergo the cycles of the elongation. The first step is converting the oxoacyl acp into a (3R) 3-hydroxyacyl(acp) through a 3-oxoacyl[acp] reductase.This second step converts the hydroxyacyl into a trans 2 enoyl acp through a protein complex conformed of a hydroxomyristoyl dehydratase and a hydroxydecanoyl dehydratase. The third step can be reached through two different reactions with a enoyl-acp reductase, involving NADPH or NADH. This leads to the production of a 2,3,4-saturated fatty acyl acp. For the final step the 2,3,4 fatty acyl acp is turned into a oxoacyl acp through a 3-oxoacyl acp synthase protein complex. The products of multiple of the elongation cycle are phospholipids, lipoproteins (saturated fatty acids), lauric and other fatty acid-containing compounds.

References:
PMID 1355089, PMID 9339543, PMID 9278503, PMID 3040739, PMID 3040734, PMID 9205837, PMID 1682920, PMID 1370469, PMID 2660106, PMID 2575489, PMID 1339356, PMID 1314802, PMID 7700236, PMID 1551888, PMID 16738553, PMID 14996818, PMID 1556094, PMID 8905232, PMID 2832401, PMID 1505031, PMID 3277952